One subsystem of Model Exported from COBRA Toolbox (emilpaulitz/PCM), a genome-scale metabolic model of Arabidopsis thaliana: 4 reactions and 12 genes.

1. succinate:quinone oxidoreductase, EC 1.3.5.1
   Quinone + Succinate -> 2 H+, proton + Fumarate + Hydroquinone  (chloroplast)
   Note: Imported from aragem model, gpr from Uniprot

2. 4-aminobutanoate:2-oxoglutarate aminotransferase, EC 2.6.1.19
   alpha-Ketoglutarate, 2-Oxoglutarate + H+, proton + 4-Aminobutanoate <-> Glutamate + Succinate semialdehyde  (chloroplast)
   Genes: Potri.016G018500 or Potri.006G020900
   Note: Evidence and GPR from Uniprot or BRENDA

3. L-glutamate 1-carboxy-lyase (4-aminobutanoate-forming), EC 4.1.1.15
   Glutamate + H+, proton -> CO2, carbon dioxide + 4-Aminobutanoate  (chloroplast)
   Genes: Potri.T059300 or Potri.010G100500 or Potri.T059200 or Potri.008G141100 or Potri.004G075300 or Potri.004G075200 or Potri.012G039000
   Note: Evidence and GPR from Uniprot or BRENDA

4. succinate-semialdehyde:NAD+ oxidoreductase, EC 1.2.1.16, 1.2.1.24
   H2O, water + NAD+ + Succinate semialdehyde -> NADH + H+, proton + Succinate  (chloroplast)
   Genes: Potri.016G102000 or Potri.010G174000 or Potri.008G081900
   Note: Evidence and GPR from Uniprot or BRENDA

Subsystem: Butanoate metabolism